Cardiolipin Biosynthesis CL(10:0/16:0/17:0/17:0) (SMP0178150)

Organism: Homo sapiens
Category: Metabolite Pathway / Metabolic

Summary
Cardiolipin (CL) is an important component of the inner mitochondrial membrane where it constitutes about 20% of the total lipid composition. It is essential for the optimal function of numerous enzymes that are involved in mitochondrial energy metabolism (Wikipedia). Cardiolipin biosynthesis occurs mainly in the mitochondria, but there also exists an alternative synthesis route for CDP-diacylglycerol that takes place in the endoplasmic reticulum. This second route may supplement this pathway. All membrane-localized enzymes are coloured dark green in the image. First, dihydroxyacetone phosphate (or glycerone phosphate) from glycolysis is used by the cytosolic enzyme glycerol-3-phosphate dehydrogenase [NAD(+)] to synthesize sn-glycerol 3-phosphate. Second, the mitochondrial outer membrane enzyme glycerol-3-phosphate acyltransferase esterifies an acyl-group to the sn-1 position of sn-glycerol 3-phosphate to form 1-acyl-sn-glycerol 3-phosphate (lysophosphatidic acid or LPA). Third, the enzyme 1-acyl-sn-glycerol-3-phosphate acyltransferase converts LPA into phosphatidic acid (PA or 1,2-diacyl-sn-glycerol 3-phosphate) by esterifying an acyl-group to the sn-2 position of the glycerol backbone. PA is then transferred to the inner mitochondrial membrane to continue cardiolipin synthesis. Fourth, magnesium-dependent phosphatidate cytidylyltransferase catalyzes the conversion of PA into CDP-diacylglycerol. Fifth, CDP-diacylglycerol--glycerol-3-phosphate 3-phosphatidyltransferase synthesizes phosphatidylglycerophosphate (PGP). Sixth, phosphatidylglycerophosphatase and protein-tyrosine phosphatase dephosphorylates PGP to form phosphatidylglycerol (PG). Last, cardiolipin synthase catalyzes the synthesis of cardiolipin by transferring a phosphatidyl group from a second CDP-diacylglycerol to PG. It requires a divalent metal cation cofactor.

References
PMID 16678169, PMID 21173190, PMID 22409430, PMID 18238778, PMID 16460752, PMID 24549054, PMID 7772607, PMID 14702039, PMID 17974005